SRR9220395.asm1 (Gibbons-Lab/2021_microbiome_course_data): genome-scale metabolic model of an organism or community that the file does not name
File SRR9220395.asm1.xml.gz in the GitHub repository Gibbons-Lab/2021_microbiome_course_data.
Description: This model was built with CarveMe version 1.5.1

The model has 2361 reactions, 1414 metabolites and 743 genes. Metabolites by compartment: cytosol 923, extracellular space 268, periplasm 223.
The model file names no subsystems; reactions are grouped by the subsystem or pathway that their identifiers have in BiGG, VMH, KEGG or MetaCyc, so a group may be only a fragment of its pathway.

Subsystems (reactions, genes):
- Exchange and demand reactions: 266, 0
- Transport: 208, 198
- Transport, Inner Membrane: 200, 128
- Alternate Carbon Metabolism: 109, 97
- Cofactor and Prosthetic Group Biosynthesis: 103, 77
- Nucleotide Salvage Pathway: 96, 49
- Glycerophospholipid metabolism: 93, 17
- Transport, Outer Membrane Porin: 77, 2
- Transport, extracellular: 53, 54
- Inorganic Ion Transport and Metabolism: 53, 61
- Amino Acid Metabolism: 51, 21
- Nucleotide Metabolism: 50, 21
- Reactions with no subsystem: 46, 32
- Cell Envelope Biosynthesis: 40, 26
- Arginine and proline metabolism: 33, 21
- Purine and Pyrimidine Biosynthesis: 29, 33
- Murein Recycling: 28, 13
- Glycolysis / Gluconeogenesis: 26, 41
- Methionine Metabolism: 26, 19
- Tyrosine, Tryptophan, and Phenylalanine Metabolism: 25, 28
- Transport, Outer Membrane: 23, 0
- PHAs Metabolism: 23, 1
- Pyruvate metabolism: 22, 28
- Cofactor and Prosthetic Group Metabolism: 21, 23
- Valine, leucine, and isoleucine metabolism: 20, 9
- Amino acids and related molecules: 19, 9
- Oxidative Phosphorylation: 19, 23
- Carbohydrates and related molecules: 18, 13
- Cysteine Metabolism: 17, 15
- Butanoate metabolism: 15, 12
- Purine metabolism: 15, 10
- Threonine and Lysine Metabolism: 15, 19
- Fatty Acid Metabolism: 15, 4
- Membrane Lipid Metabolism: 14, 11
- Pentose phosphate pathway: 14, 18
- Carbohydrate Metabolism: 13, 13
- Murein Biosynthesis: 13, 6
- Lipid Metabolism: 12, 7
- Glycine and Serine Metabolism: 12, 14
- Folate Metabolism: 12, 11
- ATP-driven transport: 12, 18
- Nucleotides and nucleic acids: 10, 7
- Xenobiotic tolerance: 10, 3
- Valine, leucine and isoleucine degradation: 9, 8
- Alanine and Aspartate Metabolism: 9, 15
- Nitrogen metabolism: 9, 7
- Histidine metabolism: 9, 3
- Citric Acid Cycle: 8, 9
- Iron uptake and metabolism: 8, 4
- Pyrimidine metabolism: 8, 6
- Glutamate metabolism: 8, 14
- Metabolite Repair: 8, 1
- Alternate Carbon, Levulinate Metabolism: 7, 1
- Starch and sucrose metabolism: 7, 9
- Methylglyoxal Metabolism: 7, 12
- Lysine metabolism: 7, 3
- Secondary transporters: 7, 6
- Glycine, serine and threonine metabolism: 7, 9
- Alternate Carbon and Nitrogen source, Amines and Polyamines Metabolism: 7, 2
- Fructose and mannose metabolism: 7, 11
- Sterol Biosynthesis: 7, 4
- Transport, ABC system: 6, 9
- Transport of unknown mechanism: 6, 1
- Vitamins and Cofactor Biosynthesis: 6, 2
- Nucleotides: 6, 4
- Pyrimidine catabolism: 6, 2
- Galactose metabolism: 6, 5
- Folate biosynthesis: 6, 1
- Glyoxylate and dicarboxylate metabolism: 6, 9
- Central Metabolism: 5, 3
- Aromatic Compounds Degradation, B Ketoadipate pathway: 5, 1
- Energy Production and Conversion: 5, 6
- PEP-dependent transporter: 5, 16
- Cell Wall/Membrane/Envelope Metabolism: 5, 5
- Fatty acid activation: 5, 2
- Selenoamino acid metabolism: 4, 3
- Redox Metabolism: 4, 5
- Phenylalanine, tyrosine and tryptophan biosynthesis: 4, 4
- Propanoate metabolism: 4, 2
- Aromatic Compound degradation: 4, 2
- Transport, solvent extrusion: 4, 2
- Membrane bioenergetics: 4, 6
- Fatty acid synthesis: 4, 8
- Mannan Metabolism: 4, 1
- Xylan Metabolism: 4, 1
- Glyoxylate Metabolism: 4, 4
- Anaplerotic Reactions: 4, 3
- Ubiquinone and other terpenoid-quinone biosynthesis: 3, 1
- Riboflavin metabolism: 3, 4
- Purine metabolism (De novo): 3, 4
- Glycerolipid metabolism: 3, 6
- Other Amino Acid Metabolism: 3, 3
- Nicotinate and nicotinamide metabolism: 3, 3
- Cell Envelope Biosynthesis, Cellulose Metabolism: 3, 1
- Lysine biosynthesis: 3, 4
- One carbon pool by folate: 3, 2
- Polyprenyl Metabolism: 3, 2
- Lipids: 3, 7
- Terpenoid backbone biosynthesis: 3, 2
- Inositol phosphate metabolism: 3, 2
- NAD Metabolism: 3, 3
- Vitamin B6 metabolism: 3, 1
- Thiamine metabolism: 3, 2
- Benzoate degradation: 2, 3
- Stickland Reaction: 2, 3
- Tryptophan metabolism: 2, 5
- Lysine degradation: 2, 0
- ROS Detoxification: 2, 2
- Alternate Carbon, Ascorbate and Aldarate Metabolism: 2, 1
- Phosphate and sulfur: 2, 0
- Cholesterol metabolism: 2, 4
- Putative Transporters: 2, 1
- Glucan Metabolism: 2, 1
- Glutathione metabolism: 2, 1
- Biomass and maintenance functions: 2, 3
- TCA cycle: 2, 7
- Gluconeogenesis: 2, 2
- Aminosugar metabolism: 2, 4
- 1 2 Propanediol Catabolism: 1, 0
- Urea cycle and metabolism of amino groups: 1, 0
- PHB byosynthesis: 1, 1
- Aminosugars metabolism: 1, 1
- Amino acid metabolism: Valine, Leucine and Isoleucine biosynthesis: 1, 2
- Alternate Carbon, Butanediol Metabolism: 1, 2
- Pyruvate Met: 1, 1
- Vitamins & Cofactor Biosynthesis: 1, 0
- Coenzymes and prosthetic groups: 1, 1
- IMP Biosynthesis: 1, 2
- beta-Alanine metabolism: 1, 0
- Cofactor and Prosthetic Group Biosynthesis, Pantothenate and CoA Biosynthesis: 1, 1
- Sulfur metabolism: 1, 1
- Pentose and glucuronate interconversions: 1, 2
- ARG transport: 1, 1
- Alternate Carbon and Nitrogen source, Ectoine Metabolism: 1, 1
- Alternate Carbon and Nitrogen source, D Amino acids Metabolism: 1, 0
- Pyrimidine Biosynthesis: 1, 1
- Methionine Salvage: 1, 0
- Fatty Acid Degradation: 1, 2
- Vitamin B12 and protoheme metabolism: 1, 0
- Teichoic acid biosynthesis: 1, 1
- Sulfite metabolism: 1, 0
- Citrate cycle (TCA cycle): 1, 0
- ICIT transport: 1, 1
- Fatty acid elongation: 1, 8
- L-alpha-aminoadipic acid (L-AAA) biosynthesis: 1, 0
- Laminarine Metabolism: 1, 1
- Membrane Metabolism: 1, 1
- Cofactor and Prosthetic Group Biosynthesis, Terpenoid backbone biosynthesis: 1, 1
- Other: 1, 0
- ORN transport: 1, 1
- Phenylalanine metabolism: 1, 0
- Aromatic Compounds Degradation, Homogentisate pathway: 1, 0
- Pantothenate and CoA biosynthesis: 1, 0
- CoA Biosynthesis: 1, 1
- Aromatic Compounds Degradation, Phenylacetyl CoA Catabolom: 1, 1
- Translation: 1, 2
- Raffinose Metabolism: 1, 1
- Oxidoreduction of electron transfer metabolites: 1, 2
- Amino sugar and nucleotide sugar metabolism: 1, 1
- Channel-type facilitator: 1, 4

Biomass reaction Biomass reaction: 0.000223 10-Formyltetrahydrofolate + 0.513689 L-Alanine + 0.000223 S-Adenosyl-L-methionine + 0.295792 L-Arginine + 0.241055 L-Asparagine + 0.241055 L-Aspartate + 54.1248 ATP + 0.005205 Calcium + 0.005205 Chloride + 0.000576 Coenzyme A + 0.0001 Co2+ + 0.133508 CTP + 0.000709 Copper + 0.09158 L-Cysteine + 0.026166 DATP + 0.027017 DCTP + 0.027017 DGTP + 0.026166 DTTP + 0.000223 Flavin adenine dinucleotide oxidized + 0.006715 Fe2+ + 0.007808 Iron (Fe3+) + 0.26316 L-Glutamine + 0.26316 L-Glutamate + 0.612638 Glycine + 0.215096 GTP + 48.6015 H2O + 0.094738 L-Histidine + 0.290529 L-Isoleucine + 0.195193 Potassium + 0.450531 L-Leucine + 0.343161 L-Lysine + 0.153686 L-Methionine + 0.008675 Magnesium + 0.000223 5,10-Methylenetetrahydrofolate + 0.000691 Manganese + 0.0001 Menaquinol 8 + 0.001831 Nicotinamide adenine dinucleotide + 0.000447 Nicotinamide adenine dinucleotide phosphate + 0.185265 L-Phenylalanine + 0.221055 L-Proline + 0.000223 Pyridoxal 5'-phosphate + 0.000223 Riboflavin C17H20N4O6 + 0.215792 L-Serine + 0.004338 Sulfate + 0.000223 5,6,7,8-Tetrahydrofolate + 0.000223 Thiamine diphosphate + 0.253687 L-Threonine + 0.056843 L-Tryptophan + 0.137896 L-Tyrosine + 0.1 Undecaprenyl-diphospho-N-acetylmuramoyl-(N-acetylglucosamine)-L-ala-D-glu-meso-2,6-diaminopimeloyl-D-ala-D-ala + 0.144104 UTP + 0.423162 L-Valine + 0.000341 Zinc => 53.95 ADP + 53.95 H+ + 53.9457 Phosphate + 0.773903 Diphosphate